filtered-Reactions.tbl (DriesClose/Validation-PaRMMoSaHN): methylerythritol phosphate pathway II
Organism: an organism or community that the file does not name
11 reactions and 7 genes.

1. CTP: 2-C-Methyl-D-erythritol 4-phosphate cytidylyltransferase (rxn03907_c0), EC 2.7.7.60
   CTP + 2-C-methyl-D-erythritol4-phosphate <=> PPi + 4--cytidine5-diphospho-2-C-methyl-D-erythritol  (cytosol)
   Genes: HFBJIN_01505

2. ATP:4-(Cytidine 5'-diphospho)-2-C-methyl-D-erythritol 2-phosphotransferase (rxn03908_c0), EC 2.7.1.148
   ATP + 4--cytidine5-diphospho-2-C-methyl-D-erythritol => H+ + ADP + 2-phospho-4--cytidine5-diphospho-2-C-methyl-D-erythritol  (cytosol)
   Genes: HFBJIN_02250

3. 2-Phospho-4-(cytidine 5'-diphospho)-2-C-methyl-D-erythritol CMP-lyase (cyclizing) (rxn03910_c0), EC 4.6.1.12
   2-phospho-4--cytidine5-diphospho-2-C-methyl-D-erythritol => CMP + 2-C-methyl-D-erythritol2-4-cyclodiphosphate  (cytosol)
   Genes: HFBJIN_01505

4. (E)-4-hydroxy-3-methylbut-2-en-1-yl-diphosphate:protein-disulfide (rxn06991_c0), EC 1.17.7.1, 1.17.4.3
   2-C-methyl-D-erythritol2-4-cyclodiphosphate + Protein dithiol => H2O + 1-Hydroxy-2-methyl-2-butenyl 4-diphosphate + Protein disulfide  (cytosol)
   Genes: HFBJIN_06730

5. isopentenyl-diphosphate:NAD(P)+ oxidoreductase (rxn04113_c0), EC 1.17.7.4, 1.17.1.2
   H+ + NADPH + 1-Hydroxy-2-methyl-2-butenyl 4-diphosphate => H2O + NADP + Isopentenyldiphosphate  (cytosol)
   Genes: HFBJIN_13275 or HFBJIN_13280

6. dimethyallyl diphosphate:NADP+ oxidoreductase (rxn04996_c0), EC 1.17.7.4, 1.17.1.2
   H+ + NADPH + 1-Hydroxy-2-methyl-2-butenyl 4-diphosphate => H2O + NADP + DMAPP  (cytosol)
   Genes: HFBJIN_13275 or HFBJIN_13280

7. 1-hydroxy-2-methyl-2-(E)-butenyl 4-diphosphate reductase (dmpp) (rxn08352_c0), EC 1.17.7.4, 1.17.1.2
   H2O + NAD + DMAPP => H+ + NADH + 1-Hydroxy-2-methyl-2-butenyl 4-diphosphate  (cytosol)
   Genes: HFBJIN_13275 or HFBJIN_13280

8. isopentenyl-diphosphate:NAD+ oxidoreductase (rxn08756_c0), EC 1.17.7.4, 1.17.1.2
   H+ + NADH + 1-Hydroxy-2-methyl-2-butenyl 4-diphosphate => H2O + NAD + Isopentenyldiphosphate  (cytosol)
   Genes: HFBJIN_13275 or HFBJIN_13280

9. (E)-4-hydroxy-3-methylbut-2-enyl-diphosphate synthase (rxn26477_c0), EC 1.17.7.3
   2 H+ + 2-C-methyl-D-erythritol2-4-cyclodiphosphate + 2 Reducedferredoxin => H2O + 1-Hydroxy-2-methyl-2-butenyl 4-diphosphate + 2 Oxidizedferredoxin  (cytosol)
   Genes: HFBJIN_06730

10. 1-Deoxy-D-xylulose-5-phosphate pyruvate-lyase (carboxylating) (rxn03909_c0), EC 2.2.1.7, 4.1.3.37
   H+ + Pyruvate + Glyceraldehyde3-phosphate => CO2 + 1-deoxy-D-xylulose5-phosphate  (cytosol)
   Genes: HFBJIN_08795

11. 1-Deoxy-D-xylulose-5-phosphate isomeroreductase (rxn03958_c0), EC 1.1.1.267
   NADP + 2-C-methyl-D-erythritol4-phosphate <=> H+ + NADPH + 1-deoxy-D-xylulose5-phosphate  (cytosol)
   Genes: HFBJIN_06720

Genes: HFBJIN_01505, HFBJIN_02250, HFBJIN_08795, HFBJIN_06720, HFBJIN_13275, HFBJIN_13280, HFBJIN_06730